TCA cycle II (plants and fungi) in an organism or community that the file does not name
Subsystem of output_orthofinder_from_CFT073 (PaulineGHG/aucomana), a genome-scale metabolic model of an organism or community that the file does not name. It holds 8 reactions and 16 genes.

reaction | equation | compartment | EC | gene rule | PMID
2OXOGLUTARATEDEH-RXN: 2-oxoglutarate dehydrogenase complex | 2-oxoglutarate + coenzyme A + NAD+ -> succinyl-CoA + CO2 + NADH | cytosol | - | (EC042_0743) or (EC042_0115) | -
SUCCCOASYN-RXN: Succinyl-CoA synthetase | succinate + coenzyme A + ATP <-> succinyl-CoA + ADP + phosphate | cytosol | - | (EC042_0745) or (EC042_0746) or (EC042_0746) | -
FUMHYDR-RXN: Fumarate hydratase class II | (S)-malate <-> H2O + fumarate | cytosol | - | (EC042_1780) or (EC042_4487) or (EC042_1779) | -
RXN-14971: Succinate dehydrogenase flavoprotein subunit | an electron-transfer quinone + succinate <-> an electron-transfer quinol + fumarate | cytosol | - | (EC042_0741) or (EC042_4629) or (EC042_0742) or (EC042_4630) | -
MALATE-DEH-RXN: NAD-dependent malic enzyme | (S)-malate + NAD+ <-> oxaloacetate + NADH + H+ | cytosol | - | (EC042_3521) or (EC042_1612) | -
CITSYN-RXN: Citrate synthase | acetyl-CoA + H2O + oxaloacetate -> citrate + coenzyme A + H+ | cytosol | - | EC042_0737 | -
ACONITATEDEHYDR-RXN: Aconitate hydratase 2 | citrate <-> cis-aconitate + H2O | cytosol | - | (EC042_1401) or (EC042_0117) | -
ACONITATEHYDR-RXN: cis-aconitate hydratase | cis-aconitate + H2O <-> D-threo-isocitrate | cytosol | - | (EC042_1401) or (EC042_0117) | -